Phenylalanine, tyrosine and tryptophan biosynthesis in Gardnerella vaginalis
Subsystem of 2702.509 (emmamglass/bacterialvaginosis_interactions), a genome-scale metabolic model of Gardnerella vaginalis. It holds 16 reactions and 15 genes.
The model file names no subsystems; reactions are grouped by the subsystem or pathway that their identifiers have in BiGG, VMH, KEGG or MetaCyc, so a group may be only a fragment of its pathway.
Identifiers like daa:AKL17_1428 are KEGG genes, often of other species, which seem to stand in for this genome's matching genes.

- Anthranilate + PRPP -> PPi + N-5-phosphoribosyl-anthranilate + H+ in the cytosol. ANPRT (EC 2.4.2.18), encoded by daa:AKL17_1428.
- N-5-phosphoribosyl-anthranilate <-> 1-(2-carboxyphenylamino)-1-deoxyribulose 5-phosphate in the cytosol. N-(5-Phospho-beta-D-ribosyl)anthranilate ketol-isomerase (EC 5.3.1.24), no gene assigned.
- 1-(2-carboxyphenylamino)-1-deoxyribulose 5-phosphate + H+ -> H2O + CO2 + Indoleglycerol phosphate in the cytosol. 1-(2-Carboxyphenylamino)-1-Deoxy-D-Ribulose-5-Phosphate Carboxy-Lyase(Cyclizing) (EC 4.1.1.48), no gene assigned.
- Indoleglycerol phosphate <-> indol + Glyceraldehyde3-phosphate in the cytosol. (1S,2R)-1-C-(Indol-3-Yl)Glycerol 3-Phosphate D-Glyceraldehyde-3-Phosphate-Lyase (EC 4.1.2.8, 4.2.1.20), encoded by gva:HMPREF0424_1349.
- L-Serine + indol -> L-Tryptophan + H2O in the cytosol. L-Serine hydro-lyase (adding indoleglycerol-phosphate) (EC 4.2.1.122, 4.2.1.20), encoded by gva:HMPREF0424_1349.
- Pretyrosine + H+ -> H2O + CO2 + L-Phenylalanine in the cytosol. L-Arogenate hydro-lyase (decarboxylating) (EC 4.2.1.51, 4.2.1.91), encoded by vcc:FAZ90_06410 or gva:HMPREF0424_0482 or bbay:A4V04_08065.
- D-Erythrose4-phosphate + H2O + Phosphoenolpyruvate -> DAHP + Phosphate in the cytosol. Dahpsyn-Rxn.N (EC 2.5.1.54, 4.1.2.15), encoded by gva:HMPREF0424_0218 or btp:D805_1496.
- DAHP -> 5-Dehydroquinate + Phosphate in the cytosol. 3-Dehydroquinate-Synthase-Rxn.D (EC 4.2.3.4), encoded by gva:HMPREF0424_0380.
- 5-Dehydroquinate <-> 3-Dehydroshikimate + H2O in the cytosol. 3-DEHYDROQUINATE-DEHYDRATASE-RXN (EC 4.2.1.10), encoded by gva:HMPREF0424_0381.
- NADP + Shikimate <-> NADPH + H+ + 3-Dehydroshikimate in the cytosol. Shikimate 5-Dehydrogenase (EC 1.1.1.25, 1.1.1.282), encoded by ptp:RCA23_c30470 or gva:HMPREF0424_0911.
- Shikimate + ATP <-> 3-phosphoshikimate + ADP + H+ in the cytosol. ATP:shikimate 3-phosphotransferase (EC 2.7.1.71), encoded by gva:HMPREF0424_0380.
- Phosphoenolpyruvate + 3-phosphoshikimate -> 5-O--1-Carboxyvinyl-3-phosphoshikimate + Phosphate in the cytosol. 3-Phosphoshikimate 1-Carboxyvinyltransferase (EC 2.5.1.19), encoded by gvg:HMPREF0421_20573.
- 5-O--1-Carboxyvinyl-3-phosphoshikimate -> Phosphate + Chorismate in the cytosol. Chorismate Synthase (EC 4.2.3.5), encoded by gva:HMPREF0424_0379.
- Chorismate -> Prephenate in the cytosol. Chorismate Mutase (EC 5.4.99.5), encoded by gva:HMPREF0424_0113 or gva:HMPREF0424_0482.
- Prephenate + NAD -> CO2 + NADH + p-hydroxyphenylpyruvate in the cytosol. Prephenate Dehydrogenase (EC 1.3.1.12), encoded by gva:HMPREF0424_0483.
- H+ + Prephenate -> H2O + CO2 + Phenylpyruvate in the cytosol. Prephenate Dehydratase (EC 4.2.1.51, 4.2.1.91), encoded by vcc:FAZ90_06410 or gva:HMPREF0424_0482 or bbay:A4V04_08065.